Pathway: Metabolic pathways - Rhodovastum atsumiense (part 5 of 10)
KEGG pathway rap01100
Organism: Rhodovastum atsumiense (Prokaryotes > Bacteria > Alphaproteobacteria > Rhodovastum)
Genes are placed on KEGG's reference pathway by orthology. The organism may not use every step.

Pimeloyl-ACP biosynthesis, BioC-BioH pathway, malonyl-ACP => pimeloyl-ACP (module M00572, partly present)
(9) Enoylpimeloyl-[acp] methyl ester <=> Pimeloyl-[acyl-carrier protein] methyl ester. Enoylpimeloyl-[acp] methyl ester + NADPH + H+ <=> Pimeloyl-[acyl-carrier protein] methyl ester + NADP+ (R10122, EC 1.3.1.10). Catalysed by enoyl-[acyl-carrier protein] reductase I: fabI.
(10) Pimeloyl-[acyl-carrier protein] methyl ester <=> Pimeloyl-[acyl-carrier protein]. Reaction R09725. No gene is listed for this step.

Riboflavin biosynthesis, plants and bacteria, GTP => riboflavin/FMN/FAD (module M00125, partly present)
(1) GTP <=> 2,5-Diamino-6-(5-phospho-D-ribosylamino)pyrimidin-4(3H)-one. GTP + 4 H2O <=> Formate + 2,5-Diamino-6-(5-phospho-D-ribosylamino)pyrimidin-4(3H)-one + 2 Orthophosphate (R00425, EC 3.5.4.25). Catalysed by GTP cyclohydrolase II: ribA (RHOA_2775); 3,4-dihydroxy 2-butanone 4-phosphate synthase / GTP cyclohydrolase II: ribB (RHOA_0727).
(2) 2,5-Diamino-6-(5-phospho-D-ribosylamino)pyrimidin-4(3H)-one <=> 5-Amino-6-(5'-phosphoribosylamino)uracil. 2,5-Diamino-6-(5-phospho-D-ribosylamino)pyrimidin-4(3H)-one + H2O <=> 5-Amino-6-(5'-phosphoribosylamino)uracil + Ammonia (R03459, EC 3.5.4.26). Catalysed by diaminohydroxyphosphoribosylaminopyrimidine deaminase / 5-amino-6-(5-phosphoribosylamino)uracil reductase: ribD (RHOA_0729).
(3) 5-Amino-6-(5'-phosphoribosylamino)uracil <=> 5-Amino-6-(5'-phospho-D-ribitylamino)uracil. 5-Amino-6-(5'-phospho-D-ribitylamino)uracil + NADP+ <=> 5-Amino-6-(5'-phosphoribosylamino)uracil + NADPH + H+ (R03458, EC 1.1.1.193). Catalysed by diaminohydroxyphosphoribosylaminopyrimidine deaminase / 5-amino-6-(5-phosphoribosylamino)uracil reductase: ribD.
(4) 5-Amino-6-(5'-phospho-D-ribitylamino)uracil <=> 5-Amino-6-(1-D-ribitylamino)uracil. Reaction R07280. No gene is listed for this step.
(5) New starting compound: D-Ribulose 5-phosphate <=> L-3,4-Dihydroxybutan-2-one 4-phosphate. D-Ribulose 5-phosphate <=> L-3,4-Dihydroxybutan-2-one 4-phosphate + Formate (R07281, EC 4.1.99.12). Catalysed by 3,4-dihydroxy 2-butanone 4-phosphate synthase / GTP cyclohydrolase II: ribB.
(6) 5-Amino-6-(1-D-ribitylamino)uracil + L-3,4-Dihydroxybutan-2-one 4-phosphate <=> 6,7-Dimethyl-8-(D-ribityl)lumazine. 5-Amino-6-(1-D-ribitylamino)uracil + L-3,4-Dihydroxybutan-2-one 4-phosphate <=> 6,7-Dimethyl-8-(D-ribityl)lumazine + 2 H2O + Orthophosphate (R04457, EC 2.5.1.78). Catalysed by 6,7-dimethyl-8-ribityllumazine synthase: ribH (RHOA_0726).
(7) 6,7-Dimethyl-8-(D-ribityl)lumazine <=> Riboflavin. 2 6,7-Dimethyl-8-(D-ribityl)lumazine <=> Riboflavin + 5-Amino-6-(1-D-ribitylamino)uracil (R00066, EC 2.5.1.9). Catalysed by riboflavin synthase: ribE (RHOA_0728).
(8) Riboflavin <=> FMN. ATP + Riboflavin <=> ADP + FMN (R00549, EC 2.7.1.26). Catalysed by riboflavin kinase / FMN adenylyltransferase: ribF (RHOA_2590).
(9) FMN <=> FAD. ATP + FMN <=> Diphosphate + FAD (R00161, EC 2.7.7.2). Catalysed by riboflavin kinase / FMN adenylyltransferase: ribF.

Leucine degradation, leucine => acetoacetate + acetyl-CoA (module M00036, partly present)
(1) L-Leucine <=> 4-Methyl-2-oxopentanoate. L-Leucine + 2-Oxoglutarate <=> 4-Methyl-2-oxopentanoate + L-Glutamate (R01090, EC 2.6.1.42). Catalysed by branched-chain amino acid aminotransferase: RHOA_0023, ilvE.
(2) 4-Methyl-2-oxopentanoate + Enzyme N6-(lipoyl)lysine => [Dihydrolipoyllysine-residue (2-methylpropanoyl)transferase] S-(3-methylbutanoyl)dihydrolipoyllysine. 4-Methyl-2-oxopentanoate + Thiamin diphosphate <=> 3-Methyl-1-hydroxybutyl-ThPP + CO2 (R07601, EC 1.2.4.4). Catalysed by 2-oxoisovalerate dehydrogenase E1 component subunit alpha: bkdA (RHOA_5604); 2-oxoisovalerate dehydrogenase E1 component subunit beta: bkdA (RHOA_5603). Then: 3-Methyl-1-hydroxybutyl-ThPP + Enzyme N6-(lipoyl)lysine <=> [Dihydrolipoyllysine-residue (2-methylpropanoyl)transferase] S-(3-methylbutanoyl)dihydrolipoyllysine + Thiamin diphosphate (R07602, EC 1.2.4.4). Catalysed by 2-oxoisovalerate dehydrogenase E1 component subunit alpha: bkdA; 2-oxoisovalerate dehydrogenase E1 component subunit beta: bkdA.
(3) [Dihydrolipoyllysine-residue (2-methylpropanoyl)transferase] S-(3-methylbutanoyl)dihydrolipoyllysine <=> 3-Methylbutanoyl-CoA + Enzyme N6-(dihydrolipoyl)lysine. 3-Methylbutanoyl-CoA + Enzyme N6-(dihydrolipoyl)lysine <=> CoA + [Dihydrolipoyllysine-residue (2-methylpropanoyl)transferase] S-(3-methylbutanoyl)dihydrolipoyllysine (R04097, EC 2.3.1.168). Catalysed by 2-oxoisovalerate dehydrogenase E2 component (dihydrolipoyl transacylase): bkdB (RHOA_5602).
(4) Enzyme N6-(dihydrolipoyl)lysine <=> Enzyme N6-(lipoyl)lysine. Reaction R07618 (lpdA, lpd), as in step 6 of module M00009.
(5) From the product of step 3: 3-Methylbutanoyl-CoA <=> 3-Methylcrotonyl-CoA. 3-Methylbutanoyl-CoA + FAD <=> 3-Methylcrotonyl-CoA + FADH2 (R04095, EC 1.3.8.4, 1.3.8.7). Catalysed by acyl-CoA dehydrogenase: RHOA_2057; isovaleryl-CoA dehydrogenase: mmgC (RHOA_5438).
(6) 3-Methylcrotonyl-CoA <=> 3-Methylglutaconyl-CoA. ATP + 3-Methylcrotonyl-CoA + HCO3- <=> ADP + Orthophosphate + 3-Methylglutaconyl-CoA (R04138, EC 6.4.1.4). Catalysed by 3-methylcrotonyl-CoA carboxylase alpha subunit: pccA (RHOA_5440); 3-methylcrotonyl-CoA carboxylase beta subunit: accD (RHOA_5439).
(7) 3-Methylglutaconyl-CoA <=> (S)-3-Hydroxy-3-methylglutaryl-CoA. Reaction R02085. No gene is listed for this step.
(8) (S)-3-Hydroxy-3-methylglutaryl-CoA <=> Acetoacetate. (S)-3-Hydroxy-3-methylglutaryl-CoA <=> Acetyl-CoA + Acetoacetate (R01360, EC 4.1.3.4). Catalysed by hydroxymethylglutaryl-CoA lyase: liuE (RHOA_5441).

C5 isoprenoid biosynthesis, non-mevalonate pathway (module M00096, partly present)
(1) D-Glyceraldehyde 3-phosphate + Pyruvate <=> 1-Deoxy-D-xylulose 5-phosphate. Pyruvate + D-Glyceraldehyde 3-phosphate <=> 1-Deoxy-D-xylulose 5-phosphate + CO2 (R05636, EC 2.2.1.7). Catalysed by 1-deoxy-D-xylulose-5-phosphate synthase: dxs (RHOA_1661), dxs (RHOA_2334).
(2) 1-Deoxy-D-xylulose 5-phosphate <=> 2-C-Methyl-D-erythritol 4-phosphate. 2-C-Methyl-D-erythritol 4-phosphate + NADP+ <=> 1-Deoxy-D-xylulose 5-phosphate + NADPH + H+ (R05688, EC 1.1.1.267). Catalysed by 1-deoxy-D-xylulose-5-phosphate reductoisomerase: dxr (RHOA_0432).
(3) 2-C-Methyl-D-erythritol 4-phosphate <=> 4-(Cytidine 5'-diphospho)-2-C-methyl-D-erythritol. 2-C-Methyl-D-erythritol 4-phosphate + CTP <=> 4-(Cytidine 5'-diphospho)-2-C-methyl-D-erythritol + Diphosphate (R05633, EC 2.7.7.60). Catalysed by 2-C-methyl-D-erythritol 4-phosphate cytidylyltransferase / 2-C-methyl-D-erythritol 2,4-cyclodiphosphate synthase: ispDF (RHOA_0700).
(4) 4-(Cytidine 5'-diphospho)-2-C-methyl-D-erythritol <=> 2-Phospho-4-(cytidine 5'-diphospho)-2-C-methyl-D-erythritol. 4-(Cytidine 5'-diphospho)-2-C-methyl-D-erythritol + ATP <=> 2-Phospho-4-(cytidine 5'-diphospho)-2-C-methyl-D-erythritol + ADP (R05634, EC 2.7.1.148). Catalysed by 4-diphosphocytidyl-2-C-methyl-D-erythritol kinase: ispE (RHOA_1513).
(5) 2-Phospho-4-(cytidine 5'-diphospho)-2-C-methyl-D-erythritol <=> 2-C-Methyl-D-erythritol 2,4-cyclodiphosphate. 2-Phospho-4-(cytidine 5'-diphospho)-2-C-methyl-D-erythritol <=> 2-C-Methyl-D-erythritol 2,4-cyclodiphosphate + CMP (R05637, EC 4.6.1.12). Catalysed by 2-C-methyl-D-erythritol 4-phosphate cytidylyltransferase / 2-C-methyl-D-erythritol 2,4-cyclodiphosphate synthase: ispDF.
(6) 2-C-Methyl-D-erythritol 2,4-cyclodiphosphate <=> 1-Hydroxy-2-methyl-2-butenyl 4-diphosphate. 2-C-Methyl-D-erythritol 2,4-cyclodiphosphate + 2 Reduced ferredoxin <=> 1-Hydroxy-2-methyl-2-butenyl 4-diphosphate + H2O + 2 Oxidized ferredoxin (R08689, EC 1.17.7.1). Catalysed by (E)-4-hydroxy-3-methylbut-2-enyl-diphosphate synthase: ispG (RHOA_4906). Alternatively: 1-Hydroxy-2-methyl-2-butenyl 4-diphosphate + H2O + Oxidized flavodoxin <=> 2-C-Methyl-D-erythritol 2,4-cyclodiphosphate + Reduced flavodoxin (R10859, EC 1.17.7.3). Catalysed by (E)-4-hydroxy-3-methylbut-2-enyl-diphosphate synthase: ispG.
(7) 1-Hydroxy-2-methyl-2-butenyl 4-diphosphate <=> Isopentenyl diphosphate. 1-Hydroxy-2-methyl-2-butenyl 4-diphosphate + 2 Reduced ferredoxin + 2 H+ <=> Isopentenyl diphosphate + 2 Oxidized ferredoxin + H2O (R05884, EC 1.17.7.4). Catalysed by 4-hydroxy-3-methylbut-2-en-1-yl diphosphate reductase: ispH (RHOA_1007), ispH (RHOA_2336).
(8) Isopentenyl diphosphate <=> Dimethylallyl diphosphate. Reaction R01123. No gene is listed for this step.

Formaldehyde assimilation, serine pathway (module M00346, partly present)
(1) Glycine <=> L-Serine. Reaction R00945 (glyA), as in step 1 of module M00140.
(2) L-Serine <=> Hydroxypyruvate. Reaction R00588. No gene is listed for this step.
(3) Hydroxypyruvate <=> D-Glycerate. D-Glycerate + NAD+ <=> Hydroxypyruvate + NADH + H+ (R01388, EC 1.1.1.29). Catalysed by glycerate dehydrogenase: hprA (RHOA_6010).
(4) D-Glycerate <=> 2-Phospho-D-glycerate. D-Glycerate + ATP <=> 2-Phospho-D-glycerate + ADP (R08572, EC 2.7.1.165). Catalysed by glycerate 2-kinase: garK (RHOA_PC0186); glycerate 2-kinase: ttuD (RHOA_2739).
(5) 2-Phospho-D-glycerate <=> Phosphoenolpyruvate. Reaction R00658 (eno), as in step 2 of module M00003.
(6) Phosphoenolpyruvate <=> Oxaloacetate. Orthophosphate + Oxaloacetate <=> H2O + Phosphoenolpyruvate + CO2 (R00345, EC 4.1.1.31). Catalysed by phosphoenolpyruvate carboxylase: RHOA_1023.
(7) Oxaloacetate <=> (S)-Malate. Reaction R00342 (mdh), as in step 10 of module M00009.
(8) (S)-Malate <=> L-Malyl-CoA. Reaction R01256. No gene is listed for this step.
(9) L-Malyl-CoA <=> Glyoxylate. Reaction R00473 (mcl), as in step 5 of module M00012.
(10) Glyoxylate <=> Glycine. Reaction R00588. No gene is listed for this step.

Shikimate pathway, phosphoenolpyruvate + erythrose-4P => chorismate (module M00022, partly present)
(1) Phosphoenolpyruvate + D-Erythrose 4-phosphate <=> 2-Dehydro-3-deoxy-D-arabino-heptonate 7-phosphate. Phosphoenolpyruvate + D-Erythrose 4-phosphate + H2O <=> 2-Dehydro-3-deoxy-D-arabino-heptonate 7-phosphate + Orthophosphate (R01826, EC 2.5.1.54). Catalysed by 3-deoxy-7-phosphoheptulonate synthase: aroH (RHOA_0822).
(2) 2-Dehydro-3-deoxy-D-arabino-heptonate 7-phosphate <=> 3-Dehydroquinate. 2-Dehydro-3-deoxy-D-arabino-heptonate 7-phosphate <=> 3-Dehydroquinate + Orthophosphate (R03083, EC 4.2.3.4). Catalysed by 3-dehydroquinate synthase: aroB-aroK (RHOA_5399).
(3) 3-Dehydroquinate <=> 3-Dehydroshikimate. 3-Dehydroquinate <=> 3-Dehydroshikimate + H2O (R03084, EC 4.2.1.10). Catalysed by 3-dehydroquinate dehydratase II: aroQ (RHOA_1748).
(4) 3-Dehydroshikimate <=> Shikimate. Shikimate + NADP+ <=> 3-Dehydroshikimate + NADPH + H+ (R02413, EC 1.1.1.25). Catalysed by shikimate dehydrogenase: aroE (RHOA_1145).
(5) Shikimate <=> Shikimate 3-phosphate. Reaction R02412. No gene is listed for this step.
(6) Shikimate 3-phosphate <=> 5-O-(1-Carboxyvinyl)-3-phosphoshikimate. Phosphoenolpyruvate + Shikimate 3-phosphate <=> Orthophosphate + 5-O-(1-Carboxyvinyl)-3-phosphoshikimate (R03460, EC 2.5.1.19). Catalysed by 3-phosphoshikimate 1-carboxyvinyltransferase: aroA (RHOA_1857).
(7) 5-O-(1-Carboxyvinyl)-3-phosphoshikimate <=> Chorismate. 5-O-(1-Carboxyvinyl)-3-phosphoshikimate <=> Chorismate + Orthophosphate (R01714, EC 4.2.3.5). Catalysed by chorismate synthase: aroC (RHOA_1654).

Thiamine biosynthesis, prokaryotes, AIR (+ DXP/tyrosine) => TMP/TPP (module M00127, partly present)
(1) Sulfur-carrier protein <=> Adenylyl-[sulfur-carrier protein]. Reaction R07459. No gene is listed for this step.
(2) Adenylyl-[sulfur-carrier protein] <=> Thiocarboxy-[sulfur-carrier protein]. Reaction R07461. No gene is listed for this step.
(3) New starting compound: L-Tyrosine <=> Iminoglycine. L-Tyrosine + S-Adenosyl-L-methionine + Reduced acceptor <=> Iminoglycine + 4-Cresol + 5'-Deoxyadenosine + L-Methionine + Acceptor (R10246, EC 4.1.99.19). Catalysed by 2-iminoacetate synthase: hydG (RHOA_2690).
(4) 1-Deoxy-D-xylulose 5-phosphate + Iminoglycine + Thiocarboxy-[sulfur-carrier protein] <=> 2-[(2R,5Z)-2-Carboxy-4-methylthiazol-5(2H)-ylidene]ethyl phosphate. 1-Deoxy-D-xylulose 5-phosphate + Iminoglycine + Thiocarboxy-[sulfur-carrier protein] <=> 2-[(2R,5Z)-2-Carboxy-4-methylthiazol-5(2H)-ylidene]ethyl phosphate + Sulfur-carrier protein + 2 H2O (R10247, EC 2.8.1.10). Catalysed by thiazole synthase: thiG (RHOA_1750).
(5) 2-[(2R,5Z)-2-Carboxy-4-methylthiazol-5(2H)-ylidene]ethyl phosphate <=> 2-(2-Carboxy-4-methylthiazol-5-yl)ethyl phosphate. Reaction R09977. No gene is listed for this step.
(6) New starting compound: Aminoimidazole ribotide <=> 4-Amino-2-methyl-5-(phosphooxymethyl)pyrimidine. Aminoimidazole ribotide + S-Adenosyl-L-methionine <=> 4-Amino-2-methyl-5-(phosphooxymethyl)pyrimidine + 5'-Deoxyadenosine + L-Methionine + Formate + CO (R03472, EC 4.1.99.17). Catalysed by phosphomethylpyrimidine synthase: thiC (RHOA_2110).
(7) 4-Amino-2-methyl-5-(phosphooxymethyl)pyrimidine <=> 4-Amino-5-hydroxymethyl-2-methylpyrimidine diphosphate. ATP + 4-Amino-2-methyl-5-(phosphooxymethyl)pyrimidine <=> ADP + 4-Amino-5-hydroxymethyl-2-methylpyrimidine diphosphate (R04509, EC 2.7.4.7). Catalysed by hydroxymethylpyrimidine/phosphomethylpyrimidine kinase: RHOA_5831.
(8) 4-Amino-5-hydroxymethyl-2-methylpyrimidine diphosphate + 2-(2-Carboxy-4-methylthiazol-5-yl)ethyl phosphate <=> Thiamin monophosphate. 4-Amino-5-hydroxymethyl-2-methylpyrimidine diphosphate + 2-(2-Carboxy-4-methylthiazol-5-yl)ethyl phosphate <=> Thiamin monophosphate + Diphosphate + CO2 (R10712, EC 2.5.1.3). Catalysed by thiamine-phosphate pyrophosphorylase: thiE (RHOA_5852).
(9) Thiamin monophosphate <=> Thiamin diphosphate. ATP + Thiamin monophosphate <=> ADP + Thiamin diphosphate (R00617, EC 2.7.4.16). Catalysed by thiamine-monophosphate kinase: thiL (RHOA_0724).

De novo pyrimidine biosynthesis, glutamine (+ PRPP) => UMP (module M00051, partly present)
(1) L-Glutamine <=> Carbamoyl phosphate. 2 ATP + L-Glutamine + HCO3- + H2O <=> 2 ADP + Orthophosphate + L-Glutamate + Carbamoyl phosphate (R00575, EC 6.3.5.5). Catalysed by carbamoyl-phosphate synthase large subunit: carB (RHOA_6112); carbamoyl-phosphate synthase small subunit: carA (RHOA_6110).
(2) Carbamoyl phosphate <=> N-Carbamoyl-L-aspartate. Carbamoyl phosphate + L-Aspartate <=> Orthophosphate + N-Carbamoyl-L-aspartate (R01397, EC 2.1.3.2). Catalysed by aspartate carbamoyltransferase catalytic subunit: pyrB (RHOA_1211).
(3) N-Carbamoyl-L-aspartate <=> (S)-Dihydroorotate. (S)-Dihydroorotate + H2O <=> N-Carbamoyl-L-aspartate (R01993, EC 3.5.2.3). Catalysed by dihydroorotase: pyrC (RHOA_1212), RHOA_2923, RHOA_3661.
(4) (S)-Dihydroorotate <=> Orotate. (S)-Dihydroorotate + Quinone <=> Orotate + Hydroquinone (R01868, EC 1.3.5.2). Catalysed by dihydroorotate dehydrogenase: pyrD (RHOA_1667).
(5) Orotate + 5-Phospho-alpha-D-ribose 1-diphosphate <=> Orotidine 5'-phosphate. Orotidine 5'-phosphate + Diphosphate <=> Orotate + 5-Phospho-alpha-D-ribose 1-diphosphate (R01870, EC 2.4.2.10). Catalysed by orotate phosphoribosyltransferase: pyrE (RHOA_5916).
(6) Orotidine 5'-phosphate <=> UMP. Orotidine 5'-phosphate <=> UMP + CO2 (R00965, EC 4.1.1.23). Catalysed by orotidine-5'-phosphate decarboxylase: pyrF (RHOA_1863).

Ubiquinone biosynthesis, prokaryotes, chorismate (+ polyprenyl-PP) => ubiquinol (module M00117, partly present)
(1) Chorismate <=> 4-Hydroxybenzoate. Reaction R01302. No gene is listed for this step.
(2) 4-Hydroxybenzoate + all-trans-Polyprenyl diphosphate <=> 4-Hydroxy-3-polyprenylbenzoate. all-trans-Polyprenyl diphosphate + 4-Hydroxybenzoate <=> 4-Hydroxy-3-polyprenylbenzoate + Diphosphate (R05000, EC 2.5.1.39). Catalysed by 4-hydroxybenzoate polyprenyltransferase: ubiA (RHOA_1646).
(3) 4-Hydroxy-3-polyprenylbenzoate <=> 2-Polyprenylphenol. Reaction R04985. No gene is listed for this step.
(4) 2-Polyprenylphenol <=> 2-Polyprenyl-6-hydroxyphenol. Reaction R08768. No gene is listed for this step.
(5) 2-Polyprenyl-6-hydroxyphenol <=> 2-Polyprenyl-6-methoxyphenol. 2-Polyprenyl-6-hydroxyphenol + S-Adenosyl-L-methionine <=> 2-Polyprenyl-6-methoxyphenol + S-Adenosyl-L-homocysteine (R08769, EC 2.1.1.222). Catalysed by 2-polyprenyl-6-hydroxyphenyl methylase / 3-demethylubiquinone-9 3-methyltransferase: ubiG (RHOA_4901).
(6) 2-Polyprenyl-6-methoxyphenol <=> 2-Methoxy-6-all-trans-polyprenyl-1,4-benzoquinol. 2-Polyprenyl-6-methoxyphenol + Oxygen <=> 2-Methoxy-6-all-trans-polyprenyl-1,4-benzoquinol + H2O (R12658, EC 1.14.13.-). Catalysed by 2-octaprenyl-6-methoxyphenol hydroxylase: ubiL (RHOA_2266).
(7) 2-Methoxy-6-all-trans-polyprenyl-1,4-benzoquinol <=> 5-Methoxy-2-methyl-3-(all-trans-polyprenyl)benzene-1,4-diol. S-Adenosyl-L-methionine + 2-Methoxy-6-all-trans-polyprenyl-1,4-benzoquinol <=> S-Adenosyl-L-homocysteine + 5-Methoxy-2-methyl-3-(all-trans-polyprenyl)benzene-1,4-diol (R09737, EC 2.1.1.201). Catalysed by demethylmenaquinone methyltransferase / 2-methoxy-6-polyprenyl-1,4-benzoquinol methylase: ubiE (RHOA_1905).
(8) 5-Methoxy-2-methyl-3-(all-trans-polyprenyl)benzene-1,4-diol <=> 3-Demethylubiquinol. 5-Methoxy-2-methyl-3-(all-trans-polyprenyl)benzene-1,4-diol + Reduced acceptor + Oxygen <=> 3-Demethylubiquinol + Acceptor + H2O (R12067, EC 1.14.99.60). Catalysed by 3-demethoxyubiquinol 3-hydroxylase: coq (RHOA_5853).
(9) 3-Demethylubiquinol <=> Ubiquinol. S-Adenosyl-L-methionine + 3-Demethylubiquinol <=> S-Adenosyl-L-homocysteine + Ubiquinol (R12657, EC 2.1.1.64). Catalysed by 2-polyprenyl-6-hydroxyphenyl methylase / 3-demethylubiquinone-9 3-methyltransferase: ubiG.

Phenylacetate degradation, phenylaxetate => acetyl-CoA/succinyl-CoA (module M00878, partly present)
(1) Phenylacetic acid <=> Phenylacetyl-CoA. ATP + Phenylacetic acid + CoA <=> AMP + Diphosphate + Phenylacetyl-CoA (R02539, EC 6.2.1.30). Catalysed by phenylacetate-CoA ligase: RHOA_2565, paaK (RHOA_4151).
(2) Phenylacetyl-CoA <=> 2-(1,2-Epoxy-1,2-dihydrophenyl)acetyl-CoA. Reaction R09838. No gene is listed for this step.
(3) 2-(1,2-Epoxy-1,2-dihydrophenyl)acetyl-CoA <=> 2-Oxepin-2(3H)-ylideneacetyl-CoA (R09837, EC 5.3.3.18). Catalysed by 2-(1,2-epoxy-1,2-dihydrophenyl)acetyl-CoA isomerase: paaG (RHOA_2257).
(4) 2-Oxepin-2(3H)-ylideneacetyl-CoA <=> 3-Oxo-5,6-dehydrosuberyl-CoA semialdehyde. Reaction R09836. No gene is listed for this step.
(5) 3-Oxo-5,6-dehydrosuberyl-CoA semialdehyde <=> 3-Oxo-5,6-dehydrosuberyl-CoA. Reaction R09820. No gene is listed for this step.
(6) 3-Oxo-5,6-dehydrosuberyl-CoA <=> 5-Carboxy-2-pentenoyl-CoA. 3-Oxo-5,6-dehydrosuberyl-CoA + CoA <=> 5-Carboxy-2-pentenoyl-CoA + Acetyl-CoA (R09839, EC 2.3.1.223). Catalysed by 2-(1,2-epoxy-1,2-dihydrophenyl)acetyl-CoA isomerase: paaG.
(7) 5-Carboxy-2-pentenoyl-CoA <=> (3S)-3-Hydroxyadipyl-CoA. 5-Carboxy-2-pentenoyl-CoA + H2O <=> (3S)-3-Hydroxyadipyl-CoA (R06942, EC 4.2.1.17). Catalysed by enoyl-CoA hydratase: fadB.
(8) (3S)-3-Hydroxyadipyl-CoA <=> 3-Oxoadipyl-CoA. (3S)-3-Hydroxyadipyl-CoA + NAD+ <=> 3-Oxoadipyl-CoA + NADH + H+ (R06941, EC 1.1.1.157). Catalysed by 3-hydroxybutyryl-CoA dehydrogenase: RHOA_0334, RHOA_1163, hbdA (RHOA_1955), hbdA (RHOA_4535).
(9) 3-Oxoadipyl-CoA <=> Succinyl-CoA. Succinyl-CoA + Acetyl-CoA <=> CoA + 3-Oxoadipyl-CoA (R00829, EC 2.3.1.16). Catalysed by acetyl-CoA acyltransferase: fadA.

Betaine degradation, bacteria, betaine => pyruvate (module M00975, partly present)
(1) Betaine <=> N,N-Dimethylglycine. Reaction R13016. No gene is listed for this step.
(2) N,N-Dimethylglycine <=> Sarcosine. N,N-Dimethylglycine + 2 Oxidized ferredoxin + H2O <=> Sarcosine + Formaldehyde + 2 Reduced ferredoxin + 2 H+ (R13028, EC 1.5.7.3). Catalysed by N,N-dimethylglycine/sarcosine dehydrogenase: stcD (RHOA_0379); N,N-dimethylglycine/sarcosine dehydrogenase ferredoxin subunit: RHOA_0378; N,N-dimethylglycine/sarcosine catabolism electron transfer flavoprotein subunit alpha: RHOA_0377.
(3) Sarcosine <=> Glycine. Sarcosine + H2O + Oxygen <=> Glycine + Formaldehyde + Hydrogen peroxide (R00610, EC 1.5.3.1). Catalysed by sarcosine oxidase, subunit alpha: soxA (RHOA_0381), RHOA_2483; sarcosine oxidase, subunit beta: soxB (RHOA_0383), soxB (RHOA_2481); sarcosine oxidase, subunit delta: soxD (RHOA_0382), RHOA_2482; sarcosine oxidase, subunit gamma: RHOA_0380, RHOA_2484. Alternatively: Sarcosine + Tetrahydrofolate + Oxygen <=> Glycine + 5,10-Methylenetetrahydrofolate + Hydrogen peroxide (R12967, EC 1.5.3.24). Catalysed by sarcosine oxidase, subunit alpha: soxA, RHOA_2483; sarcosine oxidase, subunit beta: soxB; sarcosine oxidase, subunit delta: soxD, RHOA_2482; sarcosine oxidase, subunit gamma: RHOA_0380, RHOA_2484. Alternatively: Sarcosine + 2 Oxidized ferredoxin + H2O <=> Glycine + Formaldehyde + 2 Reduced ferredoxin + 2 H+ (R13029, EC 1.5.7.3). Catalysed by N,N-dimethylglycine/sarcosine dehydrogenase: stcD; N,N-dimethylglycine/sarcosine dehydrogenase ferredoxin subunit: RHOA_0378; N,N-dimethylglycine/sarcosine catabolism electron transfer flavoprotein subunit alpha: RHOA_0377.
(4) Glycine <=> L-Serine. Reaction R00945 (glyA), as in step 1 of module M00140.
(5) L-Serine <=> Pyruvate. L-Serine <=> Pyruvate + Ammonia (R00220, EC 4.3.1.17, 4.3.1.19). Catalysed by L-serine dehydratase: sdaB (RHOA_0374); threonine dehydratase: RHOA_2296, tdcB (RHOA_6114), thadh (RHOA_6159).

Ubiquinone biosynthesis, O2-independent, prokaryotes, chorismate (+ polyprenyl-PP) => ubiquinol (module M00989, partly present)
(1) Chorismate <=> 4-Hydroxybenzoate. Reaction R01302. No gene is listed for this step.
(2) 4-Hydroxybenzoate + all-trans-Polyprenyl diphosphate <=> 4-Hydroxy-3-polyprenylbenzoate. Reaction R05000 (ubiA), as in step 2 of module M00117.
(3) 4-Hydroxy-3-polyprenylbenzoate <=> 2-Polyprenylphenol. Reaction R04985. No gene is listed for this step.
(4) 2-Polyprenylphenol <=> 2-Polyprenyl-6-hydroxyphenol. 2-Polyprenylphenol + Prephenate + Acceptor <=> 2-Polyprenyl-6-hydroxyphenol + Phenylpyruvate + CO2 + Reduced acceptor (R13439, EC 1.97.1.15). Catalysed by 2-(all-trans-polyprenyl)phenol 6-hydroxylase (prephenate) UbiU: yhbU (RHOA_0808); 2-(all-trans-polyprenyl)phenol 6-hydroxylase (prephenate) UbiV: ubiV (RHOA_0809).
(5) 2-Polyprenyl-6-hydroxyphenol <=> 2-Polyprenyl-6-methoxyphenol. Reaction R08769 (ubiG), as in step 5 of module M00117.
(6) 2-Polyprenyl-6-methoxyphenol <=> 2-Methoxy-6-all-trans-polyprenyl-1,4-benzoquinol. 2-Polyprenyl-6-methoxyphenol + Prephenate + Acceptor <=> 2-Methoxy-6-all-trans-polyprenyl-1,4-benzoquinol + Phenylpyruvate + CO2 + Reduced acceptor (R13440, EC 1.97.1.15). Catalysed by 2-(all-trans-polyprenyl)phenol 6-hydroxylase (prephenate) UbiU: yhbU; 2-(all-trans-polyprenyl)phenol 6-hydroxylase (prephenate) UbiV: ubiV.
(7) 2-Methoxy-6-all-trans-polyprenyl-1,4-benzoquinol <=> 5-Methoxy-2-methyl-3-(all-trans-polyprenyl)benzene-1,4-diol. Reaction R09737 (ubiE), as in step 7 of module M00117.
(8) 5-Methoxy-2-methyl-3-(all-trans-polyprenyl)benzene-1,4-diol <=> 3-Demethylubiquinol. 5-Methoxy-2-methyl-3-(all-trans-polyprenyl)benzene-1,4-diol + Prephenate + Acceptor <=> 3-Demethylubiquinol + Phenylpyruvate + CO2 + Reduced acceptor (R13441, EC 1.97.1.15). Catalysed by 2-(all-trans-polyprenyl)phenol 6-hydroxylase (prephenate) UbiU: yhbU; 2-(all-trans-polyprenyl)phenol 6-hydroxylase (prephenate) UbiV: ubiV.
(9) 3-Demethylubiquinol <=> Ubiquinol. Reaction R12657 (ubiG), as in step 9 of module M00117.

Pyridoxal phosphate biosynthesis, erythrose-4P => pyridoxal-P (module M00124, partly present)
(1) D-Erythrose 4-phosphate <=> 4-Phospho-D-erythronate. Reaction R01825. No gene is listed for this step.
(2) 4-Phospho-D-erythronate <=> 2-Oxo-3-hydroxy-4-phosphobutanoate. Reaction R04210. No gene is listed for this step.
(3) 2-Oxo-3-hydroxy-4-phosphobutanoate <=> O-Phospho-4-hydroxy-L-threonine. O-Phospho-4-hydroxy-L-threonine + 2-Oxoglutarate <=> 2-Oxo-3-hydroxy-4-phosphobutanoate + L-Glutamate (R05085, EC 2.6.1.52). Catalysed by phosphoserine aminotransferase: serC.
(4) O-Phospho-4-hydroxy-L-threonine <=> 2-Amino-3-oxo-4-phosphonooxybutyrate. O-Phospho-4-hydroxy-L-threonine + NAD+ <=> 2-Amino-3-oxo-4-phosphonooxybutyrate + NADH + H+ (R05681, EC 1.1.1.262). Catalysed by 4-hydroxythreonine-4-phosphate dehydrogenase: pdxA (RHOA_1881).
(5) 2-Amino-3-oxo-4-phosphonooxybutyrate <=> 3-Amino-2-oxopropyl phosphate. 2-Amino-3-oxo-4-phosphonooxybutyrate <=> 3-Amino-2-oxopropyl phosphate + CO2 (R07406, EC 1.1.1.262). Catalysed by 4-hydroxythreonine-4-phosphate dehydrogenase: pdxA.
(6) 3-Amino-2-oxopropyl phosphate <=> Pyridoxine phosphate. 3-Amino-2-oxopropyl phosphate + 1-Deoxy-D-xylulose 5-phosphate <=> Pyridoxine phosphate + Orthophosphate + 2 H2O (R05838, EC 2.6.99.2). Catalysed by pyridoxine 5-phosphate synthase: pdxJ (RHOA_1880).
(7) Pyridoxine phosphate <=> Pyridoxal phosphate. Pyridoxine phosphate + Oxygen <=> Hydrogen peroxide + Pyridoxal phosphate (R00278, EC 1.4.3.5). Catalysed by pyridoxamine 5'-phosphate oxidase: pdxH (RHOA_1656).

GABA (gamma-Aminobutyrate) shunt (module M00027, partly present)
(1) L-Glutamate <=> 4-Aminobutanoate. Reaction R00261. No gene is listed for this step.
(2) 4-Aminobutanoate <=> Succinate semialdehyde. 4-Aminobutanoate + 2-Oxoglutarate <=> Succinate semialdehyde + L-Glutamate (R01648, EC 2.6.1.19). Catalysed by 4-aminobutyrate aminotransferase / (S)-3-amino-2-methylpropionate transaminase / 5-aminovalerate transaminase: puuE (RHOA_1308), puuE (RHOA_4281). Alternatively: 4-Aminobutanoate + Pyruvate <=> Succinate semialdehyde + L-Alanine (R10178, EC 2.6.1.96). Catalysed by 4-aminobutyrate---pyruvate transaminase: spuC (RHOA_5919), spuC (RHOA_6165).
(3) Succinate semialdehyde <=> Succinate. Succinate semialdehyde + NAD+ + H2O <=> Succinate + NADH + H+ (R00713, EC 1.2.1.16). Catalysed by succinate-semialdehyde dehydrogenase / glutarate-semialdehyde dehydrogenase: gabD (RHOA_0824), gabD (RHOA_1307), araE (RHOA_1384). Alternatively: Succinate semialdehyde + NADP+ + H2O <=> Succinate + NADPH + H+ (R00714, EC 1.2.1.16, 1.2.1.79). Catalysed by succinate-semialdehyde dehydrogenase / glutarate-semialdehyde dehydrogenase: gabD, araE.

Pyrimidine degradation, uracil => beta-alanine, thymine => 3-aminoisobutanoate (module M00046, partly present)
(1) Uracil <=> 5,6-Dihydrouracil. Reaction R00978 or R00977. No gene is listed for this step.
(2) 5,6-Dihydrouracil <=> 3-Ureidopropionate. 5,6-Dihydrouracil + H2O <=> 3-Ureidopropionate (R02269, EC 3.5.2.2). Catalysed by dihydropyrimidinase: hyuA (RHOA_5129), RHOA_5882.
(3) 3-Ureidopropionate <=> beta-Alanine. 3-Ureidopropionate + H2O <=> beta-Alanine + CO2 + Ammonia (R00905, EC 3.5.1.6). Catalysed by beta-ureidopropionase / N-carbamoyl-L-amino-acid hydrolase: RHOA_1144, hyuC (RHOA_4279), RHOA_4424, hyuC (RHOA_6120).
(4) New starting compound: Thymine <=> (R)-5,6-Dihydrothymine. Reaction R01415 or R11026. No gene is listed for this step.
(5) (R)-5,6-Dihydrothymine <=> (R)-3-Ureidoisobutyrate. (R)-5,6-Dihydrothymine + H2O <=> (R)-3-Ureidoisobutyrate (R03055, EC 3.5.2.2). Catalysed by dihydropyrimidinase: hyuA, RHOA_5882.
(6) (R)-3-Ureidoisobutyrate <=> (R)-3-Amino-2-methylpropanoate. (R)-3-Ureidoisobutyrate + H2O <=> (R)-3-Amino-2-methylpropanoate + CO2 + Ammonia (R04666, EC 3.5.1.6). Catalysed by beta-ureidopropionase / N-carbamoyl-L-amino-acid hydrolase: RHOA_1144, hyuC, RHOA_4424.

ADP-LDmanHep biosynthesis, sedoheptulose-7P => ADP-LDmanHep (module M00064, partly present)
(1) Sedoheptulose 7-phosphate <=> D-glycero-beta-D-manno-Heptose 7-phosphate (R05645, EC 5.3.1.28). Catalysed by D-sedoheptulose 7-phosphate isomerase: gmhA (RHOA_5632).
(2) D-glycero-beta-D-manno-Heptose 7-phosphate <=> D-glycero-beta-D-manno-Heptose 1,7-bisphosphate. ATP + D-glycero-beta-D-manno-Heptose 7-phosphate <=> ADP + D-glycero-beta-D-manno-Heptose 1,7-bisphosphate (R05646, EC 2.7.1.167). Catalysed by D-beta-D-heptose 7-phosphate kinase / D-beta-D-heptose 1-phosphate adenosyltransferase: hldE (RHOA_2616), hldE (RHOA_3110).
(3) D-glycero-beta-D-manno-Heptose 1,7-bisphosphate <=> D-glycero-beta-D-manno-Heptose 1-phosphate. Reaction R05647. No gene is listed for this step.
(4) D-glycero-beta-D-manno-Heptose 1-phosphate <=> ADP-D-glycero-beta-D-manno-heptose. ATP + D-glycero-beta-D-manno-Heptose 1-phosphate <=> Diphosphate + ADP-D-glycero-beta-D-manno-heptose (R05644, EC 2.7.7.70). Catalysed by D-beta-D-heptose 7-phosphate kinase / D-beta-D-heptose 1-phosphate adenosyltransferase: hldE.
(5) ADP-D-glycero-beta-D-manno-heptose <=> ADP-L-glycero-beta-D-manno-heptose (R05176, EC 5.1.3.20). Catalysed by ADP-L-glycero-D-manno-heptose 6-epimerase: hldD (RHOA_3104).

Histidine degradation, histidine => N-formiminoglutamate => glutamate (module M00045, partly present)
(1) L-Histidine <=> Urocanate. L-Histidine <=> Urocanate + Ammonia (R01168, EC 4.3.1.3). Catalysed by histidine ammonia-lyase: hutH (RHOA_0014).
(2) Urocanate <=> 4-Imidazolone-5-propanoate. 4-Imidazolone-5-propanoate <=> Urocanate + H2O (R02914, EC 4.2.1.49). Catalysed by urocanate hydratase: hutU (RHOA_0013).
(3) 4-Imidazolone-5-propanoate <=> N-Formimino-L-glutamate. 4-Imidazolone-5-propanoate + H2O <=> N-Formimino-L-glutamate (R02288, EC 3.5.2.7). Catalysed by imidazolonepropionase: hutI (RHOA_0015).
(4) N-Formimino-L-glutamate <=> N-Formyl-L-glutamate. N-Formimino-L-glutamate + H2O <=> N-Formyl-L-glutamate + Ammonia (R02286, EC 3.5.3.13). Catalysed by formimidoylglutamate deiminase: RHOA_5518.
